AGORA2 Escherichia coli JB1 95: Transport, periplasmatic (part 3 of 6)
Organism: Escherichia coli JB1 95
1150 reactions.

reaction | equation | compartment | EC | gene rule | PMID
CYNTtex: Cyanate diffusion extracellular to periplasm | Cyanate [extracellular space] ⇌ Cyanate [periplasm] | several | - | - | -
CYNTt2pp: Cyanate transport via proton symport, periplasmatic | Cyanate [periplasm] + H+ [periplasm] → Cyanate [cytosol] + H+ [cytosol] | several | - | - | -
CYTDtex: Cytidine diffusion extracellular to periplasm | Cytidine [extracellular space] ⇌ Cytidine [periplasm] | several | - | - | -
CYTDt2rpp: Cytidine Transport in via Proton Symport, Reversible, periplasmatic | Cytidine [periplasm] + H+ [periplasm] ⇌ Cytidine [cytosol] + H+ [cytosol] | several | - | - | -
CZPtex: Clonazepam diffusion extracellular to periplasm | Clonazepam [extracellular space] ⇌ Clonazepam [periplasm] | several | - | - | -
DAA_GLCtex: Deaminated Amiodarone Glucuronide (M14) diffusion extracellular to periplasm | Deaminated Amiodarone Glucuronide (M14) [extracellular space] ⇌ Deaminated Amiodarone Glucuronide (M14) [periplasm] | several | - | - | -
DAA_GLCt2pp: Glucuronate transport in via proton symport Deaminated Amiodarone Glucuronide (M14), periplasmatic | Deaminated Amiodarone Glucuronide (M14) [periplasm] + H+ [periplasm] → Deaminated Amiodarone Glucuronide (M14) [cytosol] + H+ [cytosol] | several | - | - | -
DAAtepp: beta-glucuronidase reaction product export Deaminated Amiodarone (M5), periplasmatic | Deaminated Amiodarone (M5) [cytosol] → Deaminated Amiodarone (M5) [periplasm] | several | - | - | -
DAAtex: Deaminated Amiodarone (M5) diffusion extracellular to periplasm | Deaminated Amiodarone (M5) [extracellular space] ⇌ Deaminated Amiodarone (M5) [periplasm] | several | - | - | -
DAD_2tex: 2-deoxyadenosine diffusion extracellular to periplasm | 2-deoxyadenosine [extracellular space] ⇌ 2-deoxyadenosine [periplasm] | several | - | - | -
DADNt2rpp: deoxyadenosine transport in via proton symport reversible, periplasmatic | 2-deoxyadenosine [periplasm] + H+ [periplasm] ⇌ 2-deoxyadenosine [cytosol] + H+ [cytosol] | several | - | - | -
DCF_GLCtex: Diclofenac Acyl Glucuronide diffusion extracellular to periplasm | Diclofenac Acyl Glucuronide [extracellular space] ⇌ Diclofenac Acyl Glucuronide [periplasm] | several | - | - | -
DCF_GLCt2pp: Glucuronate transport in via proton symport Diclofenac Acyl Glucuronide, periplasmatic | Diclofenac Acyl Glucuronide [periplasm] + H+ [periplasm] → Diclofenac Acyl Glucuronide [cytosol] + H+ [cytosol] | several | - | - | -
DCFtepp: beta-glucuronidase reaction product export Diclofenac, periplasmatic | Diclofenac [cytosol] → Diclofenac [periplasm] | several | - | - | -
DCFtex: Diclofenac diffusion extracellular to periplasm | Diclofenac [extracellular space] ⇌ Diclofenac [periplasm] | several | - | - | -
DCHACtex: deoxycholic acid diffusion extracellular to periplasm | deoxycholic acid [extracellular space] ⇌ deoxycholic acid [periplasm] | several | - | - | -
DCYTtex: Deoxycytidine diffusion extracellular to periplasm | Deoxycytidine [extracellular space] ⇌ Deoxycytidine [periplasm] | several | - | - | -
DCYTt2rpp: deoxycytidine transport in via proton symport reversible, periplasmatic | Deoxycytidine [periplasm] + H+ [periplasm] ⇌ Deoxycytidine [cytosol] + H+ [cytosol] | several | - | - | -
DDEA_GLCtex: Di-N-Desethylamiodarone Glucuronide Conjugate (DDEA_Glc)  diffusion extracellular to periplasm | Di-N-Desethylamiodarone Glucuronide Conjugate (DDEA_Glc) [extracellular space] ⇌ Di-N-Desethylamiodarone Glucuronide Conjugate (DDEA_Glc) [periplasm] | several | - | - | -
DDEA_GLCt2pp: Glucuronate transport in via proton symport Di-N-Desethylamiodarone Glucuronide Conjugate (DDEA_Glc), periplasmatic | Di-N-Desethylamiodarone Glucuronide Conjugate (DDEA_Glc) [periplasm] + H+ [periplasm] → Di-N-Desethylamiodarone Glucuronide Conjugate (DDEA_Glc) [cytosol] + H+ [cytosol] | several | - | - | -
DDEAtepp: beta-glucuronidase reaction product export Di-N-Desethylamiodarone (DDEA), periplasmatic | Di-N-Desethylamiodarone (DDEA) [cytosol] → Di-N-Desethylamiodarone (DDEA) [periplasm] | several | - | - | -
DDEAtex: Di-N-Desethylamiodarone (DDEA)  diffusion extracellular to periplasm | Di-N-Desethylamiodarone (DDEA) [extracellular space] ⇌ Di-N-Desethylamiodarone (DDEA) [periplasm] | several | - | - | -
DES_ASTZL_GLCtex: Desmethylastemozole Glucuronide diffusion extracellular to periplasm | Desmethylastemozole Glucuronide [extracellular space] ⇌ Desmethylastemozole Glucuronide [periplasm] | several | - | - | -
DES_ASTZL_GLCt2pp: Glucuronate transport in via proton symport Desmethylastemozole Glucuronide, periplasmatic | Desmethylastemozole Glucuronide [periplasm] + H+ [periplasm] → Desmethylastemozole Glucuronide [cytosol] + H+ [cytosol] | several | - | - | -
DES_ASTZLtepp: beta-glucuronidase reaction product export Desmethylastemizole, periplasmatic | Desmethylastemizole [cytosol] → Desmethylastemizole [periplasm] | several | - | - | -
DES_ASTZLtex: Desmethylastemizole diffusion extracellular to periplasm | Desmethylastemizole [extracellular space] ⇌ Desmethylastemizole [periplasm] | several | - | - | -
DFDCYTDtex: Gemcitabine diffusion extracellular to periplasm | Gemcitabine [extracellular space] ⇌ Gemcitabine [periplasm] | several | - | - | -
DFDCYTDDepp: Cytidine Deaminase (Gemcitabine), periplasmatic | Gemcitabine + H2O + H+ → 2,2-Difluorodeoxyuridine + Ammonium | periplasm | - | - | -
DFDURItex: 2,2-Difluorodeoxyuridine diffusion extracellular to periplasm | 2,2-Difluorodeoxyuridine [extracellular space] ⇌ 2,2-Difluorodeoxyuridine [periplasm] | several | - | - | -
DGCHOLtex: glycochenodeoxycholate diffusion extracellular to periplasm | glycochenodeoxycholate [extracellular space] ⇌ glycochenodeoxycholate [periplasm] | several | - | - | -
DGSNtex: Deoxyguanosine diffusion extracellular to periplasm | Deoxyguanosine [extracellular space] ⇌ Deoxyguanosine [periplasm] | several | - | - | -
DGSNt2pp: deoxyguanosine transport in via proton symport, periplasmatic | Deoxyguanosine [periplasm] + H+ [periplasm] → Deoxyguanosine [cytosol] + H+ [cytosol] | several | - | - | -
DH5FURAtex: 5,6-Dihydro-5-fluorouracil diffusion extracellular to periplasm | 5,6-Dihydro-5-fluorouracil [extracellular space] ⇌ 5,6-Dihydro-5-fluorouracil [periplasm] | several | - | - | -
DH5FURAtpp: 5,6-Dihydro 5-Fluoro Uracil Transport via Faciliated Diffusion, periplasmatic | 5,6-Dihydro-5-fluorouracil [periplasm] ⇌ 5,6-Dihydro-5-fluorouracil [cytosol] | several | - | - | -
DHCINNMtex: 2,3-dihydroxicinnamic acid diffusion extracellular to periplasm | 2,3-dihydroxicinnamic acid [extracellular space] ⇌ 2,3-dihydroxicinnamic acid [periplasm] | several | - | - | -
DHCINNMt2rpp: 2,3-dihydroxicinnamic acid transport in via proton symport reversible, periplasmatic | 2,3-dihydroxicinnamic acid [periplasm] + H+ [periplasm] ⇌ 2,3-dihydroxicinnamic acid [cytosol] + H+ [cytosol] | several | - | - | -
DHPPPNtex: 3-(2,3-Dihydroxyphenyl)propanoate diffusion extracellular to periplasm | 3-(2,3-Dihydroxyphenyl)propanoate [extracellular space] ⇌ 3-(2,3-Dihydroxyphenyl)propanoate [periplasm] | several | - | - | -
DHPPPNt2rpp: 3-(2,3-Dihydroxyphenyl)propanoate transport in via proton symport reversible, periplasmatic | 3-(2,3-Dihydroxyphenyl)propanoate [periplasm] + H+ [periplasm] ⇌ 3-(2,3-Dihydroxyphenyl)propanoate [cytosol] + H+ [cytosol] | several | - | - | -
DIGOXIN_GLCtex: Digoxin 16-Glucuronide diffusion extracellular to periplasm | Digoxin 16-Glucuronide [extracellular space] ⇌ Digoxin 16-Glucuronide [periplasm] | several | - | - | -
DIGOXIN_GLCt2pp: Glucuronate transport in via proton symport Digoxin 16-Glucuronide, periplasmatic | Digoxin 16-Glucuronide [periplasm] + H+ [periplasm] → Digoxin 16-Glucuronide [cytosol] + H+ [cytosol] | several | - | - | -
DIGOXINtepp: beta-glucuronidase reaction product export Digoxin, periplasmatic | Digoxin [cytosol] → Digoxin [periplasm] | several | - | - | -
DIGOXINtex: Digoxin diffusion extracellular to periplasm | Digoxin [extracellular space] ⇌ Digoxin [periplasm] | several | - | - | -
DINtex: Deoxyinosine diffusion extracellular to periplasm | Deoxyinosine [extracellular space] ⇌ Deoxyinosine [periplasm] | several | - | - | -
DINSt2pp: deoxyinosine transport in via proton symport, periplasmatic | Deoxyinosine [periplasm] + H+ [periplasm] → Deoxyinosine [cytosol] + H+ [cytosol] | several | - | - | -
DLB_GLCtex: Deleobuvir Glucuronide diffusion extracellular to periplasm | Deleobuvir Glucuronide [extracellular space] ⇌ Deleobuvir Glucuronide [periplasm] | several | - | - | -
DLB_GLCt2pp: Glucuronate transport in via proton symport Deleobuvir Glucuronide, periplasmatic | Deleobuvir Glucuronide [periplasm] + H+ [periplasm] → Deleobuvir Glucuronide [cytosol] + H+ [cytosol] | several | - | - | -
DLBtepp: beta-glucuronidase reaction product export Deleobuvir, periplasmatic | Deleobuvir [cytosol] → Deleobuvir [periplasm] | several | - | - | -
DLBtex: Deleobuvir diffusion extracellular to periplasm | Deleobuvir [extracellular space] ⇌ Deleobuvir [periplasm] | several | - | - | -
DMAtex: Dimethylamine diffusion extracellular to periplasm | Dimethylamine [extracellular space] ⇌ Dimethylamine [periplasm] | several | - | - | -
DMAt2rpp: Dimethylamine transport via proton symport, reversible, periplasmatic | Dimethylamine [periplasm] + H+ [periplasm] ⇌ Dimethylamine [cytosol] + H+ [cytosol] | several | - | - | -
DMSOtex: Dimethyl sulfoxide diffusion extracellular to periplasm | Dimethyl sulfoxide [extracellular space] ⇌ Dimethyl sulfoxide [periplasm] | several | - | - | -
DMStex: Dimethyl sulfide diffusion extracellular to periplasm | Dimethyl sulfide [extracellular space] ⇌ Dimethyl sulfide [periplasm] | several | - | - | -
DNPZ_5DEStepp: beta-glucuronidase reaction product export 5-O-Desmethyl Donepezil, periplasmatic | 5-O-Desmethyl Donepezil [cytosol] → 5-O-Desmethyl Donepezil [periplasm] | several | - | - | -
DNPZ_5DEStex: 5-O-Desmethyl Donepezil diffusion extracellular to periplasm | 5-O-Desmethyl Donepezil [extracellular space] ⇌ 5-O-Desmethyl Donepezil [periplasm] | several | - | - | -
DNPZ_6DEStepp: beta-glucuronidase reaction product export 6-O-Desmethyldonepezil, periplasmatic | 6-O-Desmethyldonepezil [cytosol] → 6-O-Desmethyldonepezil [periplasm] | several | - | - | -
DNPZ_6DEStex: 6-O-Desmethyldonepezil diffusion extracellular to periplasm | 6-O-Desmethyldonepezil [extracellular space] ⇌ 6-O-Desmethyldonepezil [periplasm] | several | - | - | -
DNPZ_M11tex: Donepezil Metabolite M11 diffusion extracellular to periplasm | Donepezil Metabolite M11 [extracellular space] ⇌ Donepezil Metabolite M11 [periplasm] | several | - | - | -
DNPZ_M11t2pp: Glucuronate transport in via proton symport Donepezil Metabolite M11, periplasmatic | Donepezil Metabolite M11 [periplasm] + H+ [periplasm] → Donepezil Metabolite M11 [cytosol] + H+ [cytosol] | several | - | - | -
DNPZ_M12tex: Donepezil Metabolite M12 diffusion extracellular to periplasm | Donepezil Metabolite M12 [extracellular space] ⇌ Donepezil Metabolite M12 [periplasm] | several | - | - | -
DNPZ_M12t2pp: Glucuronate transport in via proton symport Donepezil Metabolite M12, periplasmatic | Donepezil Metabolite M12 [periplasm] + H+ [periplasm] → Donepezil Metabolite M12 [cytosol] + H+ [cytosol] | several | - | - | -
DNPZ_M13tex: Donepezil Metabolite M13 diffusion extracellular to periplasm | Donepezil Metabolite M13 [extracellular space] ⇌ Donepezil Metabolite M13 [periplasm] | several | - | - | -
DNPZ_M13t2pp: Glucuronate transport in via proton symport Donepezil Metabolite M13, periplasmatic | Donepezil Metabolite M13 [periplasm] + H+ [periplasm] → Donepezil Metabolite M13 [cytosol] + H+ [cytosol] | several | - | - | -
DNPZ_M14tex: Donepezil Metabolite M14 diffusion extracellular to periplasm | Donepezil Metabolite M14 [extracellular space] ⇌ Donepezil Metabolite M14 [periplasm] | several | - | - | -
DNPZ_M14t2pp: Glucuronate transport in via proton symport Donepezil Metabolite M14, periplasmatic | Donepezil Metabolite M14 [periplasm] + H+ [periplasm] → Donepezil Metabolite M14 [cytosol] + H+ [cytosol] | several | - | - | -
DNPZ_M9tepp: beta-glucuronidase reaction product export Donepezil Metabolite M9, periplasmatic | Donepezil Metabolite M9 [cytosol] → Donepezil Metabolite M9 [periplasm] | several | - | - | -
DNPZ_M9tex: Donepezil Metabolite M9 diffusion extracellular to periplasm | Donepezil Metabolite M9 [extracellular space] ⇌ Donepezil Metabolite M9 [periplasm] | several | - | - | -
DOH_ETR_GLCtex: Etravarine Dihydroxylated Glucuronide diffusion extracellular to periplasm | Etravarine Dihydroxylated Glucuronide [extracellular space] ⇌ Etravarine Dihydroxylated Glucuronide [periplasm] | several | - | - | -
DOH_ETR_GLCt2pp: Glucuronate transport in via proton symport Etravarine Dihydroxylated Glucuronide, periplasmatic | Etravarine Dihydroxylated Glucuronide [periplasm] + H+ [periplasm] → Etravarine Dihydroxylated Glucuronide [cytosol] + H+ [cytosol] | several | - | - | -
DOH_ETRtepp: beta-glucuronidase reaction product export Etravarine Dihydroxylated (M4  M5  M6), periplasmatic | Etravarine Dihydroxylated (M4, M5, M6) [cytosol] → Etravarine Dihydroxylated (M4, M5, M6) [periplasm] | several | - | - | -
DOH_ETRtex: Etravarine Dihydroxylated (M4, M5, M6) diffusion extracellular to periplasm | Etravarine Dihydroxylated (M4, M5, M6) [extracellular space] ⇌ Etravarine Dihydroxylated (M4, M5, M6) [periplasm] | several | - | - | -
DOH_VCZ_GLCtex: Dihydroxyvoriconazole Glucuronide diffusion extracellular to periplasm | Dihydroxyvoriconazole Glucuronide [extracellular space] ⇌ Dihydroxyvoriconazole Glucuronide [periplasm] | several | - | - | -
DOH_VCZ_GLCt2pp: Glucuronate transport in via proton symport Dihydroxyvoriconazole Glucuronide, periplasmatic | Dihydroxyvoriconazole Glucuronide [periplasm] + H+ [periplasm] → Dihydroxyvoriconazole Glucuronide [cytosol] + H+ [cytosol] | several | - | - | -
DOH_VCZtepp: beta-glucuronidase reaction product export Dihydroxyvoriconazole, periplasmatic | Dihydroxyvoriconazole [cytosol] → Dihydroxyvoriconazole [periplasm] | several | - | - | -
DOH_VCZtex: Dihydroxyvoriconazole diffusion extracellular to periplasm | Dihydroxyvoriconazole [extracellular space] ⇌ Dihydroxyvoriconazole [periplasm] | several | - | - | -
DRIBtex: 2-deoxy-D-ribose diffusion extracellular to periplasm | 2-deoxy-D-ribose [extracellular space] ⇌ 2-deoxy-D-ribose [periplasm] | several | - | - | -
DRIBabcpp: Deoxyribose transport via ABC system, periplasmatic | ATP [cytosol] + 2-deoxy-D-ribose [periplasm] + H2O [cytosol] → ADP [cytosol] + 2-deoxy-D-ribose [cytosol] + H+ [cytosol] + phosphate [cytosol] | several | - | - | -
DURItex: Deoxyuridine diffusion extracellular to periplasm | Deoxyuridine [extracellular space] ⇌ Deoxyuridine [periplasm] | several | - | - | -
DURIt2pp: deoxyuridine transport in via proton symport, periplasmatic | Deoxyuridine [periplasm] + H+ [periplasm] → Deoxyuridine [cytosol] + H+ [cytosol] | several | - | - | -
DXO_GLCtex: Dextrorphan O-Glucuronide diffusion extracellular to periplasm | Dextrorphan O-Glucuronide [extracellular space] ⇌ Dextrorphan O-Glucuronide [periplasm] | several | - | - | -
DXO_GLCt2pp: Glucuronate transport in via proton symport Dextrorphan O-Glucuronide, periplasmatic | Dextrorphan O-Glucuronide [periplasm] + H+ [periplasm] → Dextrorphan O-Glucuronide [cytosol] + H+ [cytosol] | several | - | - | -
DXOtepp: beta-glucuronidase reaction product export Dextrorphan, periplasmatic | Dextrorphan [cytosol] → Dextrorphan [periplasm] | several | - | - | -
DXOtex: Dextrorphan diffusion extracellular to periplasm | Dextrorphan [extracellular space] ⇌ Dextrorphan [periplasm] | several | - | - | -
EFV_GLCtex: Efavirenz Glucuronide diffusion extracellular to periplasm | Efavirenz Glucuronide [extracellular space] ⇌ Efavirenz Glucuronide [periplasm] | several | - | - | -
EFV_GLCt2pp: Glucuronate transport in via proton symport Efavirenz Glucuronide, periplasmatic | Efavirenz Glucuronide [periplasm] + H+ [periplasm] → Efavirenz Glucuronide [cytosol] + H+ [cytosol] | several | - | - | -
EFVtepp: beta-glucuronidase reaction product export Efavirenz, periplasmatic | Efavirenz [cytosol] → Efavirenz [periplasm] | several | - | - | -
EFVtex: Efavirenz diffusion extracellular to periplasm | Efavirenz [extracellular space] ⇌ Efavirenz [periplasm] | several | - | - | -
ELTR_GLCtex: Eltrombopag Glucuronide (M2) diffusion extracellular to periplasm | Eltrombopag Glucuronide (M2) [extracellular space] ⇌ Eltrombopag Glucuronide (M2) [periplasm] | several | - | - | -
ELTR_GLCt2pp: Glucuronate transport in via proton symport Eltrombopag Glucuronide (M2), periplasmatic | Eltrombopag Glucuronide (M2) [periplasm] + H+ [periplasm] → Eltrombopag Glucuronide (M2) [cytosol] + H+ [cytosol] | several | - | - | -
ELTR_M3tex: Eltrombopag M3 (Glucuronide Conjugate) diffusion extracellular to periplasm | Eltrombopag M3 (Glucuronide Conjugate) [extracellular space] ⇌ Eltrombopag M3 (Glucuronide Conjugate) [periplasm] | several | - | - | -
ELTR_M3t2pp: Glucuronate transport in via proton symport Eltrombopag M3 (Glucuronide Conjugate), periplasmatic | Eltrombopag M3 (Glucuronide Conjugate) [periplasm] + H+ [periplasm] → Eltrombopag M3 (Glucuronide Conjugate) [cytosol] + H+ [cytosol] | several | - | - | -
ELTR_M4tex: Eltrombopag M4 (Glucuronide Conjugate) diffusion extracellular to periplasm | Eltrombopag M4 (Glucuronide Conjugate) [extracellular space] ⇌ Eltrombopag M4 (Glucuronide Conjugate) [periplasm] | several | - | - | -
ELTR_M4t2pp: Glucuronate transport in via proton symport Eltrombopag M4 (Glucuronide Conjugate), periplasmatic | Eltrombopag M4 (Glucuronide Conjugate) [periplasm] + H+ [periplasm] → Eltrombopag M4 (Glucuronide Conjugate) [cytosol] + H+ [cytosol] | several | - | - | -
ELTRtepp: beta-glucuronidase reaction product export Eltrombopag, periplasmatic | Eltrombopag [cytosol] → Eltrombopag [periplasm] | several | - | - | -
ELTRtex: Eltrombopag diffusion extracellular to periplasm | Eltrombopag [extracellular space] ⇌ Eltrombopag [periplasm] | several | - | - | -
ESTRADIOLGLCtex: 17beta-estradiol 3-glucosiduronic acid diffusion extracellular to periplasm | 17beta-estradiol 3-glucosiduronic acid [extracellular space] ⇌ 17beta-estradiol 3-glucosiduronic acid [periplasm] | several | - | - | -
ESTRADIOLGLCt2ipp: Glucuronate transport in via proton symport estradiol-17-glucuronide, periplasmatic | 17beta-estradiol 3-glucosiduronic acid [periplasm] + H+ [periplasm] → 17beta-estradiol 3-glucosiduronic acid [cytosol] + H+ [cytosol] | several | - | - | -
ESTRADIOLtepp: beta-glucuronidase reaction product export estradiol, periplasmatic | Estradiol c [cytosol] → Estradiol c [periplasm] | several | - | - | -
ESTRADIOLtex: estradiol diffusion extracellular to periplasm | Estradiol c [extracellular space] ⇌ Estradiol c [periplasm] | several | - | - | -
ESTRIOLGLCtex: 16-Glucuronide-estriol diffusion extracellular to periplasm | 16-Glucuronide-estriol [extracellular space] ⇌ 16-Glucuronide-estriol [periplasm] | several | - | - | -
ESTRIOLGLCt2pp: Glucuronate transport in via proton symport estriol-16-glucuronide, periplasmatic | 16-Glucuronide-estriol [periplasm] + H+ [periplasm] → 16-Glucuronide-estriol [cytosol] + H+ [cytosol] | several | - | - | -
ESTRIOLtepp: beta-glucuronidase reaction product export estriol, periplasmatic | Estriol c [cytosol] → Estriol c [periplasm] | several | - | - | -
ESTRIOLtex: estriol diffusion extracellular to periplasm | Estriol c [extracellular space] ⇌ Estriol c [periplasm] | several | - | - | -
ESTRONEGLCtex: estrone 3-glucosiduronic acid diffusion extracellular to periplasm | estrone 3-glucosiduronic acid [extracellular space] ⇌ estrone 3-glucosiduronic acid [periplasm] | several | - | - | -
ESTRONEGLCt2pp: Glucuronate transport in via proton symport Estrone-3-glucuronide, periplasmatic | estrone 3-glucosiduronic acid [periplasm] + H+ [periplasm] → estrone 3-glucosiduronic acid [cytosol] + H+ [cytosol] | several | - | - | -
ESTRONEtex: estrone diffusion extracellular to periplasm | Estrone cytosol [extracellular space] ⇌ Estrone cytosol [periplasm] | several | - | - | -
ESTRONEtpp: beta-glucuronidase reaction product export estrone, periplasmatic | Estrone cytosol [cytosol] → Estrone cytosol [periplasm] | several | - | - | -
ETHAtex: etha[c] diffusion extracellular to periplasm | Ethanolamine [extracellular space] ⇌ Ethanolamine [periplasm] | several | - | - | -
ETHAt2pp: Ethanolamine transport in via proton symport, periplasmatic | Ethanolamine [periplasm] + H+ [periplasm] → Ethanolamine [cytosol] + H+ [cytosol] | several | - | - | -
ETHSO3tex: ethanesulfonate diffusion extracellular to periplasm | ethanesulfonate [extracellular space] ⇌ ethanesulfonate [periplasm] | several | - | - | -
ETHSO3abcpp: ethanesulfonate transport via ABC system, periplasmatic | ATP [cytosol] + ethanesulfonate [periplasm] + H2O [cytosol] → ADP [cytosol] + ethanesulfonate [cytosol] + H+ [cytosol] + phosphate [cytosol] | several | - | - | -
ETOHtex: ethanol diffusion extracellular to periplasm | Ethanol [extracellular space] ⇌ Ethanol [periplasm] | several | - | - | -
ETOHt2rpp: ethanol reversible transport via proton symport, periplasmatic | Ethanol [periplasm] + H+ [periplasm] ⇌ Ethanol [cytosol] + H+ [cytosol] | several | - | - | -
EZTMB_GLCtex: Ezetimibe Glucuronide diffusion extracellular to periplasm | Ezetimibe Glucuronide [extracellular space] ⇌ Ezetimibe Glucuronide [periplasm] | several | - | - | -
EZTMB_GLCt2pp: Glucuronate transport in via proton symport Ezetimibe Glucuronide, periplasmatic | Ezetimibe Glucuronide [periplasm] + H+ [periplasm] → Ezetimibe Glucuronide [cytosol] + H+ [cytosol] | several | - | - | -
EZTMBtepp: beta-glucuronidase reaction product export Ezetimibe, periplasmatic | Ezetimibe [cytosol] → Ezetimibe [periplasm] | several | - | - | -
EZTMBtex: Ezetimibe diffusion extracellular to periplasm | Ezetimibe [extracellular space] ⇌ Ezetimibe [periplasm] | several | - | - | -
FALDtex: formaldehyde diffusion extracellular to periplasm | formaldehyde [extracellular space] ⇌ formaldehyde [periplasm] | several | - | - | -
r1421pp: Free Diffusion, periplasmatic | formaldehyde [periplasm] ⇌ formaldehyde [cytosol] | several | - | - | -
FCSNtex: 5-Fluorocytosine diffusion extracellular to periplasm | 5-Fluorocytosine [extracellular space] ⇌ 5-Fluorocytosine [periplasm] | several | - | - | -
FCSNtpp: 5-fluorocytosine transport via Faciliated Diffusion, periplasmatic | 5-Fluorocytosine [periplasm] ⇌ 5-Fluorocytosine [cytosol] | several | - | - | -
FE2tex: Fe2+ diffusion extracellular to periplasm | Fe2+ [extracellular space] ⇌ Fe2+ [periplasm] | several | - | - | -
FE2abcpp: iron (II) transport via ABC system, periplasmatic | ATP [cytosol] + Fe2+ [periplasm] + H2O [cytosol] → ADP [cytosol] + Fe2+ [cytosol] + H+ [cytosol] + phosphate [cytosol] | several | - | - | -
FE3tex: Fe3+ diffusion extracellular to periplasm | Fe3+ [extracellular space] ⇌ Fe3+ [periplasm] | several | - | - | -
FE3abcpp: iron (III) transport via ABC system, periplasmatic | ATP [cytosol] + Fe3+ [periplasm] + H2O [cytosol] → ADP [cytosol] + Fe3+ [cytosol] + H+ [cytosol] + phosphate [cytosol] | several | 3.6.3.30 | - | -
FE3t4pp: iron III transport, periplasmatic | Fe3+ [periplasm] → Fe3+ [cytosol] | several | - | - | -
FECRMtex: Ferrichrome diffusion extracellular to periplasm | Ferrichrome [extracellular space] ⇌ Ferrichrome [periplasm] | several | - | - | -
FECRMabcpp: Ferrichrome transport via ABC module, periplasmatic | ATP [cytosol] + Ferrichrome [periplasm] + H2O [cytosol] → ADP [cytosol] + Ferrichrome [cytosol] + H+ [cytosol] + phosphate [cytosol] | several | 3.6.3.34 | - | -
FOLtepp: Folate secretion, periplasmatic | Folate [cytosol] → Folate [periplasm] | several | - | - | -
FOLtex: Folate diffusion extracellular to periplasm | Folate [extracellular space] ⇌ Folate [periplasm] | several | - | - | -
FORtex: Formate diffusion extracellular to periplasm | Formate [extracellular space] ⇌ Formate [periplasm] | several | - | - | -
FORt2rpp: formate transport in via proton symport, periplasmatic | Formate [periplasm] + H+ [periplasm] ⇌ Formate [cytosol] + H+ [cytosol] | several | - | - | -
FRUURtex: D-Fructuronate diffusion extracellular to periplasm | D-Fructuronate [extracellular space] ⇌ D-Fructuronate [periplasm] | several | - | - | -
FRUURt2rpp: D-fructuronate transport via proton symport, reversible, periplasmatic | D-Fructuronate [periplasm] + H+ [periplasm] ⇌ D-Fructuronate [cytosol] + H+ [cytosol] | several | - | - | -
FRUtex: D-Fructose diffusion extracellular to periplasm | D-Fructose [extracellular space] ⇌ D-Fructose [periplasm] | several | - | - | -
FRUptspp: D-fructose transport via PEP:Pyr PTS, periplasmatic | D-Fructose [periplasm] + Phosphoenolpyruvate [cytosol] → D-Fructose 1-phosphate [cytosol] + Pyruvate [cytosol] | several | - | - | -
FUC1P_Ltex: L-Fucose 1-phosphate diffusion extracellular to periplasm | L-Fucose 1-phosphate [extracellular space] ⇌ L-Fucose 1-phosphate [periplasm] | several | - | - | -
F1PPtpp: Fucose 1-phosphate transport via phosphate antiport, periplasmatic | L-Fucose 1-phosphate [periplasm] + 2 phosphate [cytosol] ⇌ L-Fucose 1-phosphate [cytosol] + 2 phosphate [periplasm] | several | - | - | -
FUMtex: Fumarate diffusion extracellular to periplasm | Fumarate [extracellular space] ⇌ Fumarate [periplasm] | several | - | - | -
FUMt2_2pp: Fumarate transport via proton symport (2 H), periplasmatic | Fumarate [periplasm] + 2 H+ [periplasm] → Fumarate [cytosol] + 2 H+ [cytosol] | several | - | - | -
FUMtpp: Fumarate transport via diffusion, periplasmatic | Fumarate [cytosol] ⇌ Fumarate [periplasm] | several | - | - | -
FUMt2pp: fumarate irreversible transport via symport, periplasmatic | Fumarate [periplasm] + H+ [periplasm] → Fumarate [cytosol] + H+ [cytosol] | several | - | - | -
FVSGLUCtex: fluvstatin-glucuronide diffusion extracellular to periplasm | fluvstatin-glucuronide [extracellular space] ⇌ fluvstatin-glucuronide [periplasm] | several | - | - | -
FVSGLUCt2pp: Glucuronate transport in via proton symport fluvstatin-glucuronide, periplasmatic | fluvstatin-glucuronide [periplasm] + H+ [periplasm] → fluvstatin-glucuronide [cytosol] + H+ [cytosol] | several | - | - | -
FVSTETGLUtex: des-isopropyl-dihydro-fluvastatin-tetranor-glucuronide diffusion extracellular to periplasm | des-isopropyl-dihydro-fluvastatin-tetranor-glucuronide [extracellular space] ⇌ des-isopropyl-dihydro-fluvastatin-tetranor-glucuronide [periplasm] | several | - | - | -
FVSTETGLUt2pp: Glucuronate transport in via proton symport des-isopropyl-dihydro-fluvastatin-tetranor-glucuronide, periplasmatic | des-isopropyl-dihydro-fluvastatin-tetranor-glucuronide [periplasm] + H+ [periplasm] → des-isopropyl-dihydro-fluvastatin-tetranor-glucuronide [cytosol] + H+ [cytosol] | several | - | - | -
FVSTETtepp: beta-glucuronidase reaction product export des-isopropyl-dihydro-fluvastatin-tetranor, periplasmatic | des-isopropyl-dihydro-fluvastatin-tetranor [cytosol] → des-isopropyl-dihydro-fluvastatin-tetranor [periplasm] | several | - | - | -
FVSTETtex: des-isopropyl-dihydro-fluvastatin-tetranor diffusion extracellular to periplasm | des-isopropyl-dihydro-fluvastatin-tetranor [extracellular space] ⇌ des-isopropyl-dihydro-fluvastatin-tetranor [periplasm] | several | - | - | -
FVStepp: beta-glucuronidase reaction product export fluvastatin, periplasmatic | fluvastatin [cytosol] → fluvastatin [periplasm] | several | - | - | -
FVStex: fluvastatin diffusion extracellular to periplasm | fluvastatin [extracellular space] ⇌ fluvastatin [periplasm] | several | - | - | -
G6Ptex: D-Glucose 6-phosphate diffusion extracellular to periplasm | D-Glucose 6-phosphate [extracellular space] ⇌ D-Glucose 6-phosphate [periplasm] | several | - | - | -
G6Pt6_2pp: Glucose-6-phosphate transport via phosphate antiport, periplasmatic | D-Glucose 6-phosphate [periplasm] + 2 phosphate [cytosol] → D-Glucose 6-phosphate [cytosol] + 2 phosphate [periplasm] | several | - | - | -
GALCTN_Dtex: D-Galactonate diffusion extracellular to periplasm | D-Galactonate [extracellular space] ⇌ D-Galactonate [periplasm] | several | - | - | -
GALCTNt2rpp: D-galactonate transport via proton symport, reversible, periplasmatic | D-Galactonate [periplasm] + H+ [periplasm] ⇌ D-Galactonate [cytosol] + H+ [cytosol] | several | - | - | -
GALCT_Dtex: D-Galactarate diffusion extracellular to periplasm | D-Galactarate [extracellular space] ⇌ D-Galactarate [periplasm] | several | - | - | -
GALACtpp: galactarate transport in via proton symport, periplasmatic | D-Galactarate [periplasm] + H+ [periplasm] ⇌ D-Galactarate [cytosol] + H+ [cytosol] | several | - | - | -
GALTtex: galactitol diffusion extracellular to periplasm | galactitol [extracellular space] ⇌ galactitol [periplasm] | several | - | - | -
GALTptspp: Galactitol transport via PEP:Pyr PTS, periplasmatic | galactitol [periplasm] + Phosphoenolpyruvate [cytosol] → Galactitol 1-phosphate [cytosol] + Pyruvate [cytosol] | several | - | - | -
GALURt2rpp: galacturonate transport in via proton symport, periplasmatic | D-Galacturonate [cytosol] + H+ [cytosol] ⇌ D-Galacturonate [periplasm] + H+ [periplasm] | several | - | - | -
GALURtex: D-Galacturonate diffusion extracellular to periplasm | D-Galacturonate [extracellular space] ⇌ D-Galacturonate [periplasm] | several | - | - | -
GALtex: D-Galactose diffusion extracellular to periplasm | D-Galactose [extracellular space] ⇌ D-Galactose [periplasm] | several | - | - | -
GALabcpp: D-galactose transport via ABC system, periplasmatic | ATP [cytosol] + D-Galactose [periplasm] + H2O [cytosol] → ADP [cytosol] + D-Galactose [cytosol] + H+ [cytosol] + phosphate [cytosol] | several | 3.6.3.17 | - | -
GALt1rpp: Galactose Transport (Uniport), periplasmatic | D-Galactose [periplasm] ⇌ D-Galactose [cytosol] | several | - | - | -
GALt2_2ipp: D-Galactose Transport via Proton Symport, periplasmatic | D-Galactose [periplasm] + 2 H+ [periplasm] → D-Galactose [cytosol] + 2 H+ [cytosol] | several | - | - | -
GAMtex: D-Glucosamine diffusion extracellular to periplasm | D-Glucosamine [extracellular space] ⇌ D-Glucosamine [periplasm] | several | - | - | -
GAMptspp: D-glucosamine transport via PEP:Pyr PTS, periplasmatic | D-Glucosamine [periplasm] + Phosphoenolpyruvate [cytosol] → D-Glucosamine 6-phosphate [cytosol] + Pyruvate [cytosol] | several | - | - | -
GBBTNtpp: gamma-butyrobetaine transport, periplasmatic | gamma-butyrobetaine [cytosol] → gamma-butyrobetaine [periplasm] | several | - | - | -
GCHOLAtex: Glycocholate diffusion extracellular to periplasm | glycocholate [extracellular space] ⇌ glycocholate [periplasm] | several | - | - | -
GLC3MEACPtex: glucuronide-conjugate of 3-methoxy-acetaminophen diffusion extracellular to periplasm | glucuronide-conjugate of 3-methoxy-acetaminophen [extracellular space] ⇌ glucuronide-conjugate of 3-methoxy-acetaminophen [periplasm] | several | - | - | -
GLC3MEACPt2pp: Glucuronate transport in via proton symport glucuronide-conjugate of 3-methoxy-acetaminophen, periplasmatic | glucuronide-conjugate of 3-methoxy-acetaminophen [periplasm] + H+ [periplasm] → glucuronide-conjugate of 3-methoxy-acetaminophen [cytosol] + H+ [cytosol] | several | - | - | -
GLCNtex: D-gluconate diffusion extracellular to periplasm | D-gluconate [extracellular space] ⇌ D-gluconate [periplasm] | several | - | - | -
GLCNt2rpp: D-gluconate transport via proton symport, reversible, periplasmatic | D-gluconate [periplasm] + H+ [periplasm] ⇌ D-gluconate [cytosol] + H+ [cytosol] | several | - | - | -
GLCRtex: D-glucarate(2-) diffusion extracellular to periplasm | D-glucarate(2-) [extracellular space] ⇌ D-glucarate(2-) [periplasm] | several | - | - | -
GLCRt2pp: glucarate transport in via proton symport, periplasmatic | D-glucarate(2-) [periplasm] + H+ [periplasm] ⇌ D-glucarate(2-) [cytosol] + H+ [cytosol] | several | - | - | -
GLCURtex: D-glucuronate diffusion extracellular to periplasm | D-glucuronate [extracellular space] ⇌ D-glucuronate [periplasm] | several | - | - | -
GLCURt2rpp: glucuronate transport in via proton symport, periplasmatic | D-glucuronate [periplasm] + H+ [periplasm] ⇌ D-glucuronate [cytosol] + H+ [cytosol] | several | - | - | -
GLC_Dtex: D-glucose diffusion extracellular to periplasm | D-glucose [extracellular space] ⇌ D-glucose [periplasm] | several | - | - | -
GLCabcpp: D-glucose transport via ABC system, periplasmatic | ATP [cytosol] + D-glucose [periplasm] + H2O [cytosol] → ADP [cytosol] + D-glucose [cytosol] + H+ [cytosol] + phosphate [cytosol] | several | 3.6.3.17 | - | -
GLCptspp: D-glucose transport via PEP:Pyr PTS, periplasmatic | D-glucose [periplasm] + Phosphoenolpyruvate [cytosol] → D-Glucose 6-phosphate [cytosol] + Pyruvate [cytosol] | several | - | - | -
GLN_Ltex: L-glutamine diffusion extracellular to periplasm | L-glutamine [extracellular space] ⇌ L-glutamine [periplasm] | several | - | - | -
GLNabcpp: L-glutamine transport via ABC system, periplasmatic | ATP [cytosol] + L-glutamine [periplasm] + H2O [cytosol] → ADP [cytosol] + L-glutamine [cytosol] + H+ [cytosol] + phosphate [cytosol] | several | 3.6.3.21 | - | -
GLNt2rpp: L-glutamine reversible transport via proton symport, periplasmatic | L-glutamine [periplasm] + H+ [periplasm] ⇌ L-glutamine [cytosol] + H+ [cytosol] | several | - | - | -
GLTMN_GLCtex: Galantamine Glucuronide diffusion extracellular to periplasm | Galantamine Glucuronide [extracellular space] ⇌ Galantamine Glucuronide [periplasm] | several | - | - | -
GLTMN_GLCt2pp: Glucuronate transport in via proton symport Galantamine Glucuronide, periplasmatic | Galantamine Glucuronide [periplasm] + H+ [periplasm] → Galantamine Glucuronide [cytosol] + H+ [cytosol] | several | - | - | -
GLTMNtepp: beta-glucuronidase reaction product export Galantamine, periplasmatic | Galantamine [cytosol] → Galantamine [periplasm] | several | - | - | -
GLTMNtex: Galantamine diffusion extracellular to periplasm | Galantamine [extracellular space] ⇌ Galantamine [periplasm] | several | - | - | -
GLU_Ltex: L-glutamate diffusion extracellular to periplasm | L-glutamate [extracellular space] ⇌ L-glutamate [periplasm] | several | - | - | -
GLUabcpp: L-glutamate transport via ABC system, periplasmatic | ATP [cytosol] + L-glutamate [periplasm] + H2O [cytosol] → ADP [cytosol] + L-glutamate [cytosol] + H+ [cytosol] + phosphate [cytosol] | several | 3.6.3.21 | - | -
GLUt2pp: L-glutamate transport in via proton symport, periplasmatic | L-glutamate [periplasm] + H+ [periplasm] → L-glutamate [cytosol] + H+ [cytosol] | several | - | - | -
r1144pp: Major Facilitator (Mfs) Tcdb:2.A.18.6.3, periplasmatic | L-glutamate [periplasm] + Sodium [periplasm] → L-glutamate [cytosol] + Sodium [cytosol] | several | - | - | -
GLYASNtex: Glycyl-L-asparagine diffusion extracellular to periplasm | Glycyl-L-asparagine [extracellular space] ⇌ Glycyl-L-asparagine [periplasm] | several | - | - | -
GLYASNabcpp: Glycyl-L-asparagine transport via ABC system, periplasmatic | ATP [cytosol] + Glycyl-L-asparagine [periplasm] + H2O [cytosol] → ADP [cytosol] + Glycyl-L-asparagine [cytosol] + H+ [cytosol] + phosphate [cytosol] | several | - | - | -
GLYASPtex: Glycyl-L-aspartate diffusion extracellular to periplasm | Glycyl-L-aspartate [extracellular space] ⇌ Glycyl-L-aspartate [periplasm] | several | - | - | -
GLYASPabcpp: Glycyl-L-aspartate transport via ABC system, periplasmatic | ATP [cytosol] + Glycyl-L-aspartate [periplasm] + H2O [cytosol] → ADP [cytosol] + Glycyl-L-aspartate [cytosol] + H+ [cytosol] + phosphate [cytosol] | several | - | - | -
GLYBtex: glycine betaine diffusion extracellular to periplasm | glycine betaine [extracellular space] ⇌ glycine betaine [periplasm] | several | - | - | -
GLYBabcpp: Glycine betaine transport via ABC system, periplasmatic | ATP [cytosol] + glycine betaine [periplasm] + H2O [cytosol] → ADP [cytosol] + glycine betaine [cytosol] + H+ [cytosol] + phosphate [cytosol] | several | - | - | -
GLYBt2rpp: Glycine betaine transport via proton symport, reversible, periplasmatic | glycine betaine [periplasm] + H+ [periplasm] ⇌ glycine betaine [cytosol] + H+ [cytosol] | several | - | - | -
GLYC3Ptex: Glycerol 3-phosphate diffusion extracellular to periplasm | Glycerol 3-phosphate [extracellular space] ⇌ Glycerol 3-phosphate [periplasm] | several | - | - | -
GLYC3Pabcpp: sn-Glycerol 3-phosphate transport via ABC system, periplasmatic | ATP [cytosol] + Glycerol 3-phosphate [periplasm] + H2O [cytosol] → ADP [cytosol] + Glycerol 3-phosphate [cytosol] + H+ [cytosol] + phosphate [cytosol] | several | 3.6.3.20 | - | -